Folate metabolism in Lactobacillus sakei subsp sakei 23K
Subsystem of AGORA2 Lactobacillus sakei subsp sakei 23K, a genome-scale metabolic model of Lactobacillus sakei subsp sakei 23K, version 2.01. It holds 19 reactions and 16 genes.
Reactions are grouped by the subsystem they have in other AGORA2 strains.

1. Meso-diaminopimelate D-dehydrogenase, EC 1.4.1.16
   meso-2,6-Diaminoheptanedioate + H2O + NADP+ <=> H+ + L-2-Amino-6-oxopimelate + NADPH + Ammonium  (cytoplasm)

2. dihydroneopterin aldolase, EC 4.1.2.25
   Dihydroneopterin => 2-Amino-4-hydroxy-6-hydroxymethyl-7,8-dihydropteridine + glycolaldehyde  (cytoplasm)
   Genes: 314315.12.1071_7.peg

3. dihydropteroate synthase, EC 2.5.1.15
   2-Amino-4-hydroxy-6-hydroxymethyl-7,8-dihydropteridine + 4-Aminobenzoate => Dihydropteroate + H2O  (cytoplasm)
   Genes: 314315.21.peg.1072

4. dihydrofolate synthase, EC 6.3.2.12
   ATP + Dihydropteroate + L-glutamate => ADP + 7,8-Dihydrofolate + H+ + phosphate  (cytoplasm)
   Genes: 314315.12.1068_11_19.peg or 314315.12.822_11_19.peg

5. dihydrofolate reductase, EC 1.5.1.3
   7,8-Dihydrofolate + NADP+ <=> Folate + NADPH  (cytoplasm)
   Genes: 314315.21.peg.1635 or 314315.21.peg.975

6. Dihydrofolate Reductase, EC 1.5.1.3
   7,8-Dihydrofolate + H+ + NADPH <=> NADP+ + 5,6,7,8-Tetrahydrofolate  (cytoplasm)
   Genes: 314315.12.1630_12.peg or 314315.12.970_12.peg

7. TetrahydrofolateL-glutamate gamma-ligase (ADP-forming), EC 6.3.2.17
   ATP + L-glutamate + 5,6,7,8-Tetrahydrofolate => ADP + H+ + phosphate + Tetrahydrofolyl-[Glu](2)  (cytoplasm)
   Genes: 314315.12.1068_11_19.peg or 314315.12.822_11_19.peg

8. Formate-Tetrahydrofolate Ligase, EC 6.3.2.17
   ATP + Formate + 5,6,7,8-Tetrahydrofolate => 10-Formyltetrahydrofolate + ADP + phosphate  (cytoplasm)
   Genes: 314315.21.peg.922

9. Folylpolyglutamate Synthetase (10Fthf), EC 6.3.2.17
   10-Formyltetrahydrofolate + ATP + 4 L-glutamate => 10-formyltetrahydrofolate-[Glu](5) + ADP + 3 H2O + H+ + phosphate  (cytoplasm)
   Genes: (314315.21.peg.1073 or 314315.21.peg.827) and (314315.21.peg.1073 or 314315.21.peg.827)

10. Methenyltetrahydrofolate Cyclohydrolase, EC 3.5.4.9
   H2O + 5,10-Methenyltetrahydrofolate <=> 10-Formyltetrahydrofolate + H+  (cytoplasm)
   Genes: (314315.21.peg.658 and 314315.21.peg.658) or 314315.21.peg.922

11. 2-amino-4-hydroxy-6-hydroxymethyldihydropteridine diphosphokinase, EC 2.7.6.3
   2-Amino-4-hydroxy-6-hydroxymethyl-7,8-dihydropteridine + ATP => 2-Amino-4-hydroxy-6-hydroxymethyl-7,8-dihydropteridine diphosphate + AMP + H+  (cytoplasm)
   Genes: 314315.12.1070.peg

12. dihydropteroate synthase, EC 2.5.1.15
   2-Amino-4-hydroxy-6-hydroxymethyl-7,8-dihydropteridine diphosphate + 4-Aminobenzoate => Dihydropteroate + Diphosphate  (cytoplasm)
   Genes: 314315.12.1067.peg

13. 5-Formethyltetrahydrofolate Cyclo-Ligase, EC 6.3.3.2
   5-formyltetrahydrofolate(2-) + ATP => ADP + 5,10-Methenyltetrahydrofolate + phosphate  (cytoplasm)
   Genes: 314315.21.peg.1303

14. Methylenetetrahydrofolate Dehydrogenase (NADP), EC 1.5.1.5
   5,10-Methylenetetrahydrofolate + NADP+ <=> 5,10-Methenyltetrahydrofolate + NADPH  (cytoplasm)
   Genes: 314315.21.peg.658 and 314315.21.peg.658

15. methylenetetrahydrofolate reductase NADPH2, EC 1.5.1.20
   5-Methyltetrahydrofolate + NADP+ <=> 2 H+ + 5,10-Methylenetetrahydrofolate + NADPH  (cytoplasm)

16. GTP 7, 8-8, 9-Dihydrolase, EC 3.5.4.16
   GTP + H2O => Formamidopyrimidine nucleoside triphosphate  (cytoplasm)
   Genes: 314315.21.peg.1074

17. Formamidopyrimidine Nucleoside Triphosphate 7, 8-8, 9-Dihydrolase, EC 3.5.4.16
   Formamidopyrimidine nucleoside triphosphate + H2O => 2,5-Diaminopyrimidine nucleoside triphosphate + Formate + H+  (cytoplasm)
   Genes: 314315.21.peg.1074

18. GTP 7, 8-8, 9-Dihydrolase, EC 3.5.4.16
   2,5-Diaminopyrimidine nucleoside triphosphate => 2,5-Diamino-6-(5-triphosphoryl-3,4-trihydroxy-2-oxopentyl)- amino-4-oxopyrimidine  (cytoplasm)
   Genes: 314315.21.peg.1074

19. 2-Amino-4-Hydroxy-6- (Erythro-1, 2, 3-Trihydroxypropyl) Dihydropteridine Triphosphate 7, 8-8, 9-Dihydrolase, EC 3.5.4.16
   7,8-dihydroneopterin 3-triphosphate(4-) + H2O => 2,5-Diamino-6-(5-triphosphoryl-3,4-trihydroxy-2-oxopentyl)- amino-4-oxopyrimidine  (cytoplasm)
   Genes: 314315.21.peg.1074